Curcumin Degradation (SMP0460925)

Organism: Acinetobacter pittii ANC 4052
Category: Metabolite Pathway / Metabolic
Propagated by homology from SMP0001910

Description
Curcumin is metabolized by being reduced through a NADPH dependent curcumin reductase resulting in a dihydrocurcumin. This compound is then reduced again through a NADPH-dependent dihydrocurcumin reductase resulting in a tetrahydrocurcumin. It is not know yet how this compound enters E.coli